reductive glycine pathway of autotrophic CO2 fixation in an organism or community that the file does not name
Subsystem of L_lactis_310 (DriesClose/Validation-PaRMMoSaHN), a genome-scale metabolic model of an organism or community that the file does not name. It holds 8 reactions and 4 genes.

- ATP + CoA + Acetate -> PPi + H+ + AMP + Acetyl-CoA in the cytosol. Acetate:CoA ligase (AMP-forming) (EC 6.2.1.1), no gene assigned. KEGG R00235; MetaNetX MNXR95413.
- H+ + CO2 + Acetyl-CoA + 2 Reducedferredoxin <-> Pyruvate + CoA + 2 Oxidizedferredoxin in the cytosol. pyruvate ferredoxin oxidoreductase (EC 1.2.7.1), no gene assigned.
- ATP + Acetate <-> ADP + Acetylphosphate in the cytosol. ATP:acetate phosphotransferase (EC 2.7.2.1), encoded by MAHDIM_11590 or MAHDIM_11595. KEGG R00315; MetaNetX MNXR95269.
- ATP + Acetate -> PPi + Acetyl adenylate in the cytosol. ATP:acetate adenylyltransferase (EC 6.2.1.1), no gene assigned. KEGG R00316; MetaNetX MNXR105307.
- CoA + Acetyl adenylate -> H+ + AMP + Acetyl-CoA in the cytosol. acetyl adenylate:CoA acetyltransferase (EC 6.2.1.1), no gene assigned. KEGG R00236; MetaNetX MNXR105304.
- ATP + Formate + Tetrahydrofolate -> Phosphate + ADP + 10-Formyltetrahydrofolate in the cytosol. Formate:tetrahydrofolate ligase (ADP-forming) (EC 6.3.4.3), encoded by MAHDIM_05765. KEGG R00943; MetaNetX MNXR99672.
- H2O + 5-10-Methenyltetrahydrofolate <-> H+ + 10-Formyltetrahydrofolate in the cytosol. 5,10-Methenyltetrahydrofolate 5-hydrolase(decyclizing) (EC 3.5.4.9), encoded by MAHDIM_05015. KEGG R01655; MetaNetX MNXR101748.
- NADP + 5-10-Methylenetetrahydrofolate <-> NADPH + 5-10-Methenyltetrahydrofolate in the cytosol. 5,10-methylenetetrahydrofolate:NADP+ oxidoreductase (EC 1.5.1.5), encoded by MAHDIM_05015. KEGG R01220; MetaNetX MNXR101749.